# Carbon metabolism - Niastella koreensis
KEGG pathway nko01200
Organism: Niastella koreensis (Prokaryotes > Bacteria > Bacteroidota > Niastella)
Projected from a reference pathway through KEGG orthologs, so not all of it need apply to this organism.
Class: Pathway map

Pentose phosphate pathway (Pentose phosphate cycle) (module M00004, complete in this genome)
1) beta-D-Glucose 6-phosphate => D-Glucono-1,5-lactone 6-phosphate. beta-D-Glucose 6-phosphate + NADP+ <=> D-Glucono-1,5-lactone 6-phosphate + NADPH + H+ (R02736, EC 1.1.1.363, 1.1.1.49). Catalysed by glucose-6-phosphate 1-dehydrogenase: Niako_6504. Alternatively: beta-D-Glucose 6-phosphate + NAD+ <=> D-Glucono-1,5-lactone 6-phosphate + NADH + H+ (R10907, EC 1.1.1.363). Catalysed by glucose-6-phosphate 1-dehydrogenase: Niako_6504.
2) D-Glucono-1,5-lactone 6-phosphate => 6-Phospho-D-gluconate. D-Glucono-1,5-lactone 6-phosphate + H2O <=> 6-Phospho-D-gluconate (R02035, EC 3.1.1.31). Catalysed by 6-phosphogluconolactonase: Niako_6503; 6-phosphogluconolactonase: Niako_1544.
3) 6-Phospho-D-gluconate => D-Ribulose 5-phosphate. 6-Phospho-D-gluconate + NADP+ <=> D-Ribulose 5-phosphate + CO2 + NADPH + H+ (R01528, EC 1.1.1.44). Catalysed by 6-phosphogluconate dehydrogenase: Niako_6505. Alternatively: 6-Phospho-D-gluconate + NAD+ <=> D-Ribulose 5-phosphate + CO2 + NADH + H+ (R10221, EC 1.1.1.343). Catalysed by 6-phosphogluconate dehydrogenase: Niako_6505.
4) D-Ribulose 5-phosphate <=> D-Xylulose 5-phosphate (R01529, EC 5.1.3.1). Catalysed by ribulose-phosphate 3-epimerase: Niako_0344.
5) From the product of step 3: D-Ribulose 5-phosphate <=> D-Ribose 5-phosphate. D-Ribose 5-phosphate <=> D-Ribulose 5-phosphate (R01056, EC 5.3.1.6). Catalysed by ribose 5-phosphate isomerase A: Niako_5314; ribose 5-phosphate isomerase B: Niako_6579.
6) D-Ribose 5-phosphate + D-Xylulose 5-phosphate <=> Sedoheptulose 7-phosphate + D-Glyceraldehyde 3-phosphate. Sedoheptulose 7-phosphate + D-Glyceraldehyde 3-phosphate <=> D-Ribose 5-phosphate + D-Xylulose 5-phosphate (R01641, EC 2.2.1.1). Catalysed by transketolase: Niako_0064, Niako_0065, Niako_2499, Niako_5558, Niako_5559, Niako_5708, Niako_6883.
7) Sedoheptulose 7-phosphate + D-Glyceraldehyde 3-phosphate <=> D-Erythrose 4-phosphate + D-Fructose 6-phosphate (R08575, EC 2.2.1.2). Catalysed by transaldolase: Niako_1565.
8) D-Erythrose 4-phosphate + D-Xylulose 5-phosphate <=> D-Fructose 6-phosphate + D-Glyceraldehyde 3-phosphate. D-Fructose 6-phosphate + D-Glyceraldehyde 3-phosphate <=> D-Erythrose 4-phosphate + D-Xylulose 5-phosphate (R01067, EC 2.2.1.1). Catalysed by transketolase: Niako_0064, Niako_0065, Niako_2499, Niako_5558, Niako_5559, Niako_5708, Niako_6883.
9) D-Fructose 6-phosphate <=> alpha-D-Glucose 6-phosphate. alpha-D-Glucose 6-phosphate <=> D-Fructose 6-phosphate (R13199, EC 5.3.1.9). Catalysed by glucose-6-phosphate isomerase: Niako_1152.
10) alpha-D-Glucose 6-phosphate <=> beta-D-Glucose 6-phosphate (R02739, EC 5.3.1.9). Catalysed by glucose-6-phosphate isomerase: Niako_1152.

Glycolysis (Embden-Meyerhof pathway), glucose => pyruvate (module M00001, complete in this genome)
1) alpha-D-Glucose => alpha-D-Glucose 6-phosphate. ATP + alpha-D-Glucose <=> ADP + alpha-D-Glucose 6-phosphate (R01786, EC 2.7.1.2). Catalysed by glucokinase: Niako_2071; glucokinase: Niako_2152.
2) alpha-D-Glucose 6-phosphate <=> D-Fructose 6-phosphate. Reaction R13199 (Niako_1152), as in step 9 of module M00004.
3) D-Fructose 6-phosphate => D-Fructose 1,6-bisphosphate. ATP + D-Fructose 6-phosphate <=> ADP + D-Fructose 1,6-bisphosphate (R00756, EC 2.7.1.11). Catalysed by 6-phosphofructokinase 1: Niako_0981; 6-phosphofructokinase 2: Niako_1866.
4) D-Fructose 1,6-bisphosphate <=> Glycerone phosphate + D-Glyceraldehyde 3-phosphate (R01068, EC 4.1.2.13). Catalysed by fructose-bisphosphate aldolase, class II: Niako_4527; fructose-bisphosphate aldolase, class I: Niako_4529.
5) Glycerone phosphate <=> D-Glyceraldehyde 3-phosphate. D-Glyceraldehyde 3-phosphate <=> Glycerone phosphate (R01015, EC 5.3.1.1). Catalysed by triosephosphate isomerase (TIM): Niako_2168.
6) D-Glyceraldehyde 3-phosphate <=> 3-Phospho-D-glyceroyl phosphate. D-Glyceraldehyde 3-phosphate + Orthophosphate + NAD+ <=> 3-Phospho-D-glyceroyl phosphate + NADH + H+ (R01061, EC 1.2.1.12). Catalysed by glyceraldehyde 3-phosphate dehydrogenase (phosphorylating): Niako_5147, Niako_5825.
7) 3-Phospho-D-glyceroyl phosphate <=> 3-Phospho-D-glycerate. ATP + 3-Phospho-D-glycerate <=> ADP + 3-Phospho-D-glyceroyl phosphate (R01512, EC 2.7.2.3). Catalysed by phosphoglycerate kinase: Niako_5146.
8) 3-Phospho-D-glycerate <=> 2-Phospho-D-glycerate. 2-Phospho-D-glycerate <=> 3-Phospho-D-glycerate (R01518, EC 5.4.2.12). Catalysed by 2,3-bisphosphoglycerate-independent phosphoglycerate mutase: Niako_6863.
9) 2-Phospho-D-glycerate <=> Phosphoenolpyruvate. 2-Phospho-D-glycerate <=> Phosphoenolpyruvate + H2O (R00658, EC 4.2.1.11). Catalysed by enolase 1/2/3: Niako_6654.
10) Phosphoenolpyruvate => Pyruvate. ATP + Pyruvate <=> ADP + Phosphoenolpyruvate (R00200, EC 2.7.1.40). Catalysed by pyruvate kinase: Niako_0980.

Citrate cycle (TCA cycle, Krebs cycle) (module M00009, complete in this genome)
1) Acetyl-CoA + Oxaloacetate <=> Citrate. Citrate + CoA <=> Acetyl-CoA + H2O + Oxaloacetate (R00351, EC 2.3.3.1). Catalysed by citrate synthase: Niako_5457.
2) Citrate => Isocitrate. Citrate <=> cis-Aconitate + H2O (R01325, EC 4.2.1.3). Catalysed by aconitate hydratase A / 2-methylisocitrate dehydratase: Niako_4481. Then: Isocitrate <=> cis-Aconitate + H2O (R01900, EC 4.2.1.3). Catalysed by aconitate hydratase A / 2-methylisocitrate dehydratase: Niako_4481. Alternatively: Citrate <=> Isocitrate (R01324, EC 4.2.1.3). Catalysed by aconitate hydratase A / 2-methylisocitrate dehydratase: Niako_4481.
3) Isocitrate => 2-Oxoglutarate. Isocitrate + NADP+ <=> Oxalosuccinate + NADPH + H+ (R01899, EC 1.1.1.42). Catalysed by isocitrate dehydrogenase: Niako_4370, Niako_6867. Then: Oxalosuccinate <=> 2-Oxoglutarate + CO2 (R00268, EC 1.1.1.42). Catalysed by isocitrate dehydrogenase: Niako_4370, Niako_6867. Alternatively: Isocitrate + NADP+ <=> 2-Oxoglutarate + CO2 + NADPH + H+ (R00267, EC 1.1.1.42). Catalysed by isocitrate dehydrogenase: Niako_4370, Niako_6867.
4) 2-Oxoglutarate + Enzyme N6-(lipoyl)lysine => [Dihydrolipoyllysine-residue succinyltransferase] S-succinyldihydrolipoyllysine. 2-Oxoglutarate + Thiamin diphosphate <=> 3-Carboxy-1-hydroxypropyl-ThPP + CO2 (R00621, EC 1.2.4.2). Catalysed by 2-oxoglutarate dehydrogenase E1 component: Niako_4239, Niako_5041. Then: 3-Carboxy-1-hydroxypropyl-ThPP + Enzyme N6-(lipoyl)lysine <=> [Dihydrolipoyllysine-residue succinyltransferase] S-succinyldihydrolipoyllysine + Thiamin diphosphate (R03316, EC 1.2.4.2). Catalysed by 2-oxoglutarate dehydrogenase E1 component: Niako_4239, Niako_5041. Alternatively: 2-Oxoglutarate + Enzyme N6-(lipoyl)lysine <=> [Dihydrolipoyllysine-residue succinyltransferase] S-succinyldihydrolipoyllysine + CO2 (R01700, EC 1.2.4.2). Catalysed by 2-oxoglutarate dehydrogenase E1 component: Niako_4239, Niako_5041.
5) [Dihydrolipoyllysine-residue succinyltransferase] S-succinyldihydrolipoyllysine => Succinyl-CoA + Enzyme N6-(dihydrolipoyl)lysine. Succinyl-CoA + Enzyme N6-(dihydrolipoyl)lysine <=> CoA + [Dihydrolipoyllysine-residue succinyltransferase] S-succinyldihydrolipoyllysine (R02570, EC 2.3.1.61). Catalysed by 2-oxoglutarate dehydrogenase E2 component (dihydrolipoamide succinyltransferase): Niako_4417, Niako_5042.
6) Enzyme N6-(dihydrolipoyl)lysine => Enzyme N6-(lipoyl)lysine. Enzyme N6-(dihydrolipoyl)lysine + NAD+ <=> Enzyme N6-(lipoyl)lysine + NADH + H+ (R07618, EC 1.8.1.4). Catalysed by dihydrolipoyl dehydrogenase: Niako_4385.
- Alternative to steps 4-5: 2-Oxoglutarate <=> Succinyl-CoA. 2 Reduced ferredoxin + Succinyl-CoA + CO2 + 2 H+ <=> 2 Oxidized ferredoxin + 2-Oxoglutarate + CoA (R01197, EC 1.2.7.11, 1.2.7.3). Catalysed by 2-oxoglutarate/2-oxoacid ferredoxin oxidoreductase subunit alpha: Niako_6644; 2-oxoglutarate/2-oxoacid ferredoxin oxidoreductase subunit beta: Niako_6514.
7) Succinyl-CoA <=> Succinate. ATP + Succinate + CoA <=> ADP + Orthophosphate + Succinyl-CoA (R00405, EC 6.2.1.5). Catalysed by succinyl-CoA synthetase alpha subunit: Niako_0138; succinyl-CoA synthetase beta subunit: Niako_0380.
8) Succinate <=> Fumarate. Quinone + Succinate <=> Hydroquinone + Fumarate (R02164, EC 1.3.5.1). Catalysed by succinate dehydrogenase flavoprotein subunit: Niako_0893; succinate dehydrogenase iron-sulfur subunit: Niako_0894; succinate dehydrogenase cytochrome b subunit: Niako_0892, Niako_6881.
9) Fumarate <=> (S)-Malate. (S)-Malate <=> Fumarate + H2O (R01082, EC 4.2.1.2). Catalysed by fumarate hydratase, class II: Niako_5629.
10) (S)-Malate => Oxaloacetate. (S)-Malate + NAD+ <=> Oxaloacetate + NADH + H+ (R00342, EC 1.1.1.37). Catalysed by malate dehydrogenase: Niako_0304. Alternatively: (S)-Malate + Quinone <=> Oxaloacetate + Hydroquinone (R00361, EC 1.1.5.4). Catalysed by malate dehydrogenase (quinone): Niako_1825.

Glycine cleavage system (module M00621, complete in this genome)
1) Glycine + Lipoylprotein <=> [Protein]-S8-aminomethyldihydrolipoyllysine + CO2 (R03425, EC 1.4.4.2). Catalysed by glycine cleavage system P protein (glycine dehydrogenase): Niako_0937.
2) [Protein]-S8-aminomethyldihydrolipoyllysine + Tetrahydrofolate <=> Dihydrolipoylprotein + 5,10-Methylenetetrahydrofolate + Ammonia (R04125, EC 2.1.2.10). Catalysed by glycine cleavage system T protein (aminomethyltransferase): Niako_6428.
3) Dihydrolipoylprotein => Lipoylprotein. Dihydrolipoylprotein + NAD+ <=> Lipoylprotein + NADH + H+ (R03815, EC 1.8.1.4). Catalysed by dihydrolipoyl dehydrogenase: Niako_4385.
4) From the substrate of step 2: Glycine + Tetrahydrofolate => Ammonia + 5,10-Methylenetetrahydrofolate. Glycine + Tetrahydrofolate + NAD+ <=> 5,10-Methylenetetrahydrofolate + Ammonia + CO2 + NADH + H+ (R01221, EC 1.4.1.27). Catalysed by glycine cleavage system P protein (glycine dehydrogenase): Niako_0937; dihydrolipoyl dehydrogenase: Niako_4385; glycine cleavage system T protein (aminomethyltransferase): Niako_6428; glycine cleavage system H protein: Niako_5748.

Pyruvate oxidation, pyruvate => acetyl-CoA (module M00307, complete in this genome)
1) Pyruvate + Thiamin diphosphate => 2-(alpha-Hydroxyethyl)thiamine diphosphate. Pyruvate + Thiamin diphosphate <=> 2-(alpha-Hydroxyethyl)thiamine diphosphate + CO2 (R00014, EC 1.2.4.1). Catalysed by pyruvate dehydrogenase E1 component subunit alpha: Niako_2025, Niako_2286; pyruvate dehydrogenase E1 component subunit beta: Niako_1591, Niako_2285.
2) 2-(alpha-Hydroxyethyl)thiamine diphosphate + Enzyme N6-(lipoyl)lysine <=> [Dihydrolipoyllysine-residue acetyltransferase] S-acetyldihydrolipoyllysine + Thiamin diphosphate (R03270, EC 1.2.4.1). Catalysed by pyruvate dehydrogenase E1 component subunit alpha: Niako_2025, Niako_2286; pyruvate dehydrogenase E1 component subunit beta: Niako_1591, Niako_2285.
3) [Dihydrolipoyllysine-residue acetyltransferase] S-acetyldihydrolipoyllysine => Acetyl-CoA + Enzyme N6-(dihydrolipoyl)lysine. Acetyl-CoA + Enzyme N6-(dihydrolipoyl)lysine <=> CoA + [Dihydrolipoyllysine-residue acetyltransferase] S-acetyldihydrolipoyllysine (R02569, EC 2.3.1.12). Catalysed by pyruvate dehydrogenase E2 component (dihydrolipoyllysine-residue acetyltransferase): Niako_2284, Niako_5523.
- Alternative to steps 1-3: Pyruvate => Acetyl-CoA. Pyruvate + CoA + NAD+ <=> Acetyl-CoA + CO2 + NADH + H+ (R00209, EC 1.2.1.104). Catalysed by pyruvate dehydrogenase E1 component subunit alpha: Niako_2025, Niako_2286; pyruvate dehydrogenase E1 component subunit beta: Niako_1591, Niako_2285; dihydrolipoyl dehydrogenase: Niako_4385; pyruvate dehydrogenase E2 component (dihydrolipoyllysine-residue acetyltransferase): Niako_2284, Niako_5523. Alternatively: 2 Reduced ferredoxin + Acetyl-CoA + CO2 + 2 H+ <=> 2 Oxidized ferredoxin + Pyruvate + CoA (R01196, EC 1.2.7.1, 1.2.7.11). Catalysed by 2-oxoglutarate/2-oxoacid ferredoxin oxidoreductase subunit alpha: Niako_6644; 2-oxoglutarate/2-oxoacid ferredoxin oxidoreductase subunit beta: Niako_6514; pyruvate-ferredoxin/flavodoxin oxidoreductase: Niako_1259. Alternatively: Pyruvate + CoA + Oxidized flavodoxin <=> Acetyl-CoA + CO2 + Reduced flavodoxin (R10866, EC 1.2.8.1). Catalysed by pyruvate-ferredoxin/flavodoxin oxidoreductase: Niako_1259.
4) Enzyme N6-(dihydrolipoyl)lysine => Enzyme N6-(lipoyl)lysine. Reaction R07618 (Niako_4385), as in step 6 of module M00009.

Cysteine biosynthesis, serine => cysteine (module M00021, complete in this genome)
1) L-Serine => O-Acetyl-L-serine. L-Serine + Acetyl-CoA <=> O-Acetyl-L-serine + CoA (R00586, EC 2.3.1.30). Catalysed by serine O-acetyltransferase: Niako_5332, Niako_6978.
2) O-Acetyl-L-serine + Hydrogen sulfide => L-Cysteine. O-Acetyl-L-serine + Hydrogen sulfide <=> L-Cysteine + Acetate (R00897, EC 2.5.1.47). Catalysed by cysteine synthase: Niako_6979.

Reductive citrate cycle (Arnon-Buchanan cycle) (module M00173, partly present)
1) Acetyl-CoA <=> Pyruvate. Reaction R01196 (Niako_6644, Niako_6514, Niako_1259), as in the alternative to steps 1-3 of module M00307. Alternatively: Reaction R10866 (Niako_1259), as in the alternative to steps 1-3 of module M00307.
2) Pyruvate => Phosphoenolpyruvate. ATP + Pyruvate + H2O <=> AMP + Phosphoenolpyruvate + Orthophosphate (R00199, EC 2.7.9.2). Catalysed by pyruvate, water dikinase: Niako_1883, Niako_3844.
3) Phosphoenolpyruvate => Oxaloacetate. Orthophosphate + Oxaloacetate <=> H2O + Phosphoenolpyruvate + CO2 (R00345, EC 4.1.1.31). Catalysed by phosphoenolpyruvate carboxylase: Niako_0113.
- Alternative to steps 2-3: Pyruvate => Oxaloacetate. ATP + Pyruvate + HCO3- <=> ADP + Orthophosphate + Oxaloacetate (R00344, EC 6.4.1.1). Catalysed by pyruvate carboxylase: Niako_0573.
4) Oxaloacetate <=> (S)-Malate. Reaction R00342 (Niako_0304), as in step 10 of module M00009.
5) (S)-Malate <=> Fumarate. Reaction R01082 (Niako_5629), as in step 9 of module M00009.
6) Fumarate <=> Succinate. Reaction R02164 (Niako_0893, Niako_0894, Niako_0892, Niako_6881), as in step 8 of module M00009.
7) Succinate <=> Succinyl-CoA. Reaction R00405 (Niako_0138, Niako_0380), as in step 7 of module M00009.
8) Succinyl-CoA <=> 2-Oxoglutarate. Reaction R01197 (Niako_6644, Niako_6514), as in the alternative to steps 4-5 of module M00009.
9) 2-Oxoglutarate <=> Isocitrate. Reaction R00267 (Niako_4370, Niako_6867), as in step 3 of module M00009.
10) Isocitrate => cis-Aconitate. Reaction R01900 (Niako_4481), as in step 2 of module M00009.
11) cis-Aconitate => Citrate. Reaction R01325 (Niako_4481), as in step 2 of module M00009.
12) Citrate => (3S)-Citryl-CoA. Reaction R01322. No gene is listed for this step.
13) (3S)-Citryl-CoA => Oxaloacetate + Acetyl-CoA. Reaction R00354. No gene is listed for this step.

Reductive pentose phosphate cycle (Calvin cycle) (module M00165, partly present)
1) CO2 + D-Ribulose 1,5-bisphosphate => 3-Phospho-D-glycerate. Reaction R00024. No gene is listed for this step.
2) 3-Phospho-D-glycerate <=> 3-Phospho-D-glyceroyl phosphate. Reaction R01512 (Niako_5146), as in step 7 of module M00001.
3) 3-Phospho-D-glyceroyl phosphate <=> D-Glyceraldehyde 3-phosphate. Reaction R01061 (Niako_5147, Niako_5825), as in step 6 of module M00001.
4) D-Glyceraldehyde 3-phosphate <=> Glycerone phosphate. Reaction R01015 (Niako_2168), as in step 5 of module M00001.
5) D-Glyceraldehyde 3-phosphate + Glycerone phosphate <=> D-Fructose 1,6-bisphosphate. Reaction R01068 (Niako_4527, Niako_4529), as in step 4 of module M00001.
6) D-Fructose 1,6-bisphosphate => D-Fructose 6-phosphate. D-Fructose 1,6-bisphosphate + H2O <=> D-Fructose 6-phosphate + Orthophosphate (R00762, EC 3.1.3.11). Catalysed by fructose-1,6-bisphosphatase I: Niako_2092.
7) D-Fructose 6-phosphate + D-Glyceraldehyde 3-phosphate <=> D-Erythrose 4-phosphate + D-Xylulose 5-phosphate. Reaction R01067 (Niako_0064, Niako_0065, Niako_2499, Niako_5558, Niako_5559, Niako_5708, Niako_6883), as in step 8 of module M00004.
8) D-Erythrose 4-phosphate + Glycerone phosphate => Sedoheptulose 1,7-bisphosphate. Sedoheptulose 1,7-bisphosphate <=> Glycerone phosphate + D-Erythrose 4-phosphate (R01829, EC 4.1.2.13). Catalysed by fructose-bisphosphate aldolase, class II: Niako_4527; fructose-bisphosphate aldolase, class I: Niako_4529.
9) From the product of step 7: D-Erythrose 4-phosphate + D-Fructose 6-phosphate <=> Sedoheptulose 7-phosphate + D-Glyceraldehyde 3-phosphate. Reaction R08575 (Niako_1565), as in step 7 of module M00004.
10) From the product of step 8: Sedoheptulose 1,7-bisphosphate => Sedoheptulose 7-phosphate. Reaction R01845. No gene is listed for this step.
11) Sedoheptulose 7-phosphate + D-Glyceraldehyde 3-phosphate <=> D-Ribose 5-phosphate + D-Xylulose 5-phosphate. Reaction R01641 (Niako_0064, Niako_0065, Niako_2499, Niako_5558, Niako_5559, Niako_5708, Niako_6883), as in step 6 of module M00004.
12) D-Ribose 5-phosphate <=> D-Ribulose 5-phosphate. Reaction R01056 (Niako_5314, Niako_6579), as in step 5 of module M00004.
13) From the product of step 11: D-Xylulose 5-phosphate <=> D-Ribulose 5-phosphate. Reaction R01529 (Niako_0344), as in step 4 of module M00004.
14) D-Ribulose 5-phosphate => D-Ribulose 1,5-bisphosphate. Reaction R01523. No gene is listed for this step.

Formaldehyde assimilation, serine pathway (module M00346, partly present)
1) Glycine => L-Serine. 5,10-Methylenetetrahydrofolate + Glycine + H2O <=> Tetrahydrofolate + L-Serine (R00945, EC 2.1.2.1). Catalysed by glycine hydroxymethyltransferase: Niako_7358.
2) L-Serine => Hydroxypyruvate. Reaction R00588. No gene is listed for this step.
3) Hydroxypyruvate => D-Glycerate. D-Glycerate + NAD+ <=> Hydroxypyruvate + NADH + H+ (R01388, EC 1.1.1.29). Catalysed by glycerate dehydrogenase: Niako_2542.
4) D-Glycerate => 2-Phospho-D-glycerate. D-Glycerate + ATP <=> 2-Phospho-D-glycerate + ADP (R08572, EC 2.7.1.165). Catalysed by glycerate 2-kinase: Niako_7333.
5) 2-Phospho-D-glycerate <=> Phosphoenolpyruvate. Reaction R00658 (Niako_6654), as in step 9 of module M00001.
6) Phosphoenolpyruvate => Oxaloacetate. Reaction R00345 (Niako_0113), as in step 3 of module M00173.
7) Oxaloacetate <=> (S)-Malate. Reaction R00342 (Niako_0304), as in step 10 of module M00009.
8) (S)-Malate => L-Malyl-CoA. Reaction R01256. No gene is listed for this step.
9) L-Malyl-CoA <=> Glyoxylate. Reaction R00473. No gene is listed for this step.
10) Glyoxylate => Glycine. Reaction R00588. No gene is listed for this step.

Semi-phosphorylative Entner-Doudoroff pathway, gluconate => glycerate-3P (module M00308, partly present)
1) D-Gluconic acid => 2-Dehydro-3-deoxy-D-gluconate. Reaction R01538. No gene is listed for this step.
2) 2-Dehydro-3-deoxy-D-gluconate => 2-Dehydro-3-deoxy-6-phospho-D-gluconate. ATP + 2-Dehydro-3-deoxy-D-gluconate <=> ADP + 2-Dehydro-3-deoxy-6-phospho-D-gluconate (R01541, EC 2.7.1.45). Catalysed by 2-dehydro-3-deoxygluconokinase: Niako_5294, Niako_7266.
3) 2-Dehydro-3-deoxy-6-phospho-D-gluconate <=> D-Glyceraldehyde 3-phosphate + Pyruvate (R05605, EC 4.1.2.14). Catalysed by 2-dehydro-3-deoxyphosphogluconate aldolase / (4S)-4-hydroxy-2-oxoglutarate aldolase: Niako_5293.
4) D-Glyceraldehyde 3-phosphate <=> 3-Phospho-D-glyceroyl phosphate. Reaction R01061 (Niako_5147, Niako_5825), as in step 6 of module M00001.
5) 3-Phospho-D-glyceroyl phosphate <=> 3-Phospho-D-glycerate. Reaction R01512 (Niako_5146), as in step 7 of module M00001.

Propanoyl-CoA metabolism, propanoyl-CoA => succinyl-CoA (module M00741, partly present)
1) Propanoyl-CoA => (S)-Methylmalonyl-CoA. ATP + Propanoyl-CoA + HCO3- <=> ADP + Orthophosphate + (S)-Methylmalonyl-CoA (R01859, EC 6.4.1.3). Catalysed by propionyl-CoA carboxylase beta subunit: Niako_5928.
2) (S)-Methylmalonyl-CoA => (R)-Methylmalonyl-CoA. (R)-Methylmalonyl-CoA <=> (S)-Methylmalonyl-CoA (R02765, EC 5.1.99.1). Catalysed by methylmalonyl-CoA/ethylmalonyl-CoA epimerase: Niako_5637.
3) (R)-Methylmalonyl-CoA <=> Succinyl-CoA (R00833, EC 5.4.99.2). Catalysed by methylmalonyl-CoA mutase, N-terminal domain: Niako_0991; methylmalonyl-CoA mutase, C-terminal domain: Niako_5626.

Serine biosynthesis, glycerate-3P => serine (module M00020, partly present)
1) 3-Phospho-D-glycerate => 3-Phosphonooxypyruvate. 3-Phospho-D-glycerate + NAD+ <=> 3-Phosphonooxypyruvate + NADH + H+ (R01513, EC 1.1.1.95). Catalysed by D-3-phosphoglycerate dehydrogenase / 2-oxoglutarate reductase: Niako_1812, Niako_3515, Niako_6927.
2) 3-Phosphonooxypyruvate => O-Phospho-L-serine. O-Phospho-L-serine + 2-Oxoglutarate <=> 3-Phosphonooxypyruvate + L-Glutamate (R04173, EC 2.6.1.52). Catalysed by phosphoserine aminotransferase: Niako_5812.
3) O-Phospho-L-serine => L-Serine. Reaction R00582. No gene is listed for this step.

Further reactions
- Acetyl-CoA => Malonyl-CoA. ATP + Acetyl-CoA + HCO3- <=> ADP + Orthophosphate + Malonyl-CoA (R00742, EC 6.4.1.2). Catalysed by acetyl-CoA carboxylase, biotin carboxylase subunit: Niako_0310; acetyl-CoA carboxylase carboxyl transferase subunit alpha: Niako_4924; acetyl-CoA carboxylase carboxyl transferase subunit beta: Niako_0891; acetyl-CoA carboxylase biotin carboxyl carrier protein: Niako_0309.
- Crotonoyl-CoA <=> (S)-3-Hydroxybutanoyl-CoA. (S)-3-Hydroxybutanoyl-CoA <=> Crotonoyl-CoA + H2O (R03026, EC 4.2.1.150). Catalysed by short-chain-enoyl-CoA hydratase: Niako_5627.
- (S)-3-Hydroxybutanoyl-CoA <=> Acetoacetyl-CoA. (S)-3-Hydroxybutanoyl-CoA + NAD+ <=> Acetoacetyl-CoA + NADH + H+ (R01975, EC 1.1.1.35). Catalysed by 3-hydroxyacyl-CoA dehydrogenase: Niako_7332.
- Acetoacetyl-CoA <=> Acetyl-CoA. 2 Acetyl-CoA <=> CoA + Acetoacetyl-CoA (R00238, EC 2.3.1.9). Catalysed by acetyl-CoA C-acetyltransferase: Niako_1583.
- (2S)-Ethylmalonyl-CoA <=> (2R)-Ethylmalonyl-CoA (R09979, EC 5.1.99.1). Catalysed by methylmalonyl-CoA/ethylmalonyl-CoA epimerase: Niako_5637.
- Acetate => Acetyl-CoA. ATP + Acetate + CoA <=> AMP + Diphosphate + Acetyl-CoA (R00235, EC 6.2.1.1). Catalysed by acetyl-CoA synthetase: Niako_2287, Niako_6662.
- 10-Formyltetrahydrofolate => 5,10-Methenyltetrahydrofolate. 5,10-Methenyltetrahydrofolate + H2O <=> 10-Formyltetrahydrofolate + H+ (R01655, EC 3.5.4.9). Catalysed by methylenetetrahydrofolate dehydrogenase (NADP+) / methenyltetrahydrofolate cyclohydrolase: Niako_0168.
- 5,10-Methenyltetrahydrofolate => 5,10-Methylenetetrahydrofolate. 5,10-Methylenetetrahydrofolate + NADP+ <=> 5,10-Methenyltetrahydrofolate + NADPH (R01220, EC 1.5.1.5). Catalysed by methylenetetrahydrofolate dehydrogenase (NADP+) / methenyltetrahydrofolate cyclohydrolase: Niako_0168.
- 5,10-Methylenetetrahydrofolate => 5-Methyltetrahydrofolate. 5-Methyltetrahydrofolate + NAD+ <=> 5,10-Methylenetetrahydrofolate + NADH + H+ (R07168, EC 1.5.1.54). Catalysed by methylenetetrahydrofolate reductase (NADH): Niako_6084.
- 3-Oxopropanoate => Acetyl-CoA. 3-Oxopropanoate + CoA + NAD+ <=> Acetyl-CoA + CO2 + NADH + H+ (R00705, EC 1.2.1.18, 1.2.1.27). Catalysed by malonate-semialdehyde dehydrogenase (acetylating) / methylmalonate-semialdehyde dehydrogenase: Niako_0455.
- 3-Oxopropanoate => Acetyl-CoA. 3-Oxopropanoate + CoA + NADP+ <=> Acetyl-CoA + CO2 + NADPH + H+ (R00706, EC 1.2.1.18). Catalysed by malonate-semialdehyde dehydrogenase (acetylating) / methylmalonate-semialdehyde dehydrogenase: Niako_0455.
- Oxaloacetate => Phosphoenolpyruvate. ATP + Oxaloacetate <=> ADP + Phosphoenolpyruvate + CO2 (R00341, EC 4.1.1.49). Catalysed by phosphoenolpyruvate carboxykinase (ATP): Niako_5471.
- (S)-Malate <=> Pyruvate + CO2. (S)-Malate + NADP+ <=> Pyruvate + CO2 + NADPH + H+ (R00216, EC 1.1.1.40). Catalysed by malate dehydrogenase (oxaloacetate-decarboxylating)(NADP+): Niako_0141.
- D-Ribose 5-phosphate <=> 5-Phospho-alpha-D-ribose 1-diphosphate. ATP + D-Ribose 5-phosphate <=> AMP + 5-Phospho-alpha-D-ribose 1-diphosphate (R01049, EC 2.7.6.1). Catalysed by ribose-phosphate pyrophosphokinase: Niako_0179.
- 2-Oxoglutarate <=> L-Glutamate. L-Glutamate + NADP+ + H2O <=> 2-Oxoglutarate + Ammonia + NADPH + H+ (R00248, EC 1.4.1.3). Catalysed by glutamate dehydrogenase (NAD(P)+): Niako_5035.
- (Z)-But-2-ene-1,2,3-tricarboxylate <=> (2S,3R)-3-Hydroxybutane-1,2,3-tricarboxylate. (2S,3R)-3-Hydroxybutane-1,2,3-tricarboxylate <=> (Z)-But-2-ene-1,2,3-tricarboxylate + H2O (R04425, EC 4.2.1.99). Catalysed by aconitate hydratase A / 2-methylisocitrate dehydratase: Niako_4481.
- (S)-3-Hydroxybutanoyl-CoA <=> Acetoacetyl-CoA. (S)-3-Hydroxybutanoyl-CoA + NADP+ <=> Acetoacetyl-CoA + NADPH + H+ (R01976, EC 1.1.1.157). Catalysed by 3-hydroxybutyryl-CoA dehydrogenase: Niako_4564, Niako_6635, Niako_6673.
- D-Glyceraldehyde 3-phosphate => 3-Phospho-D-glycerate. D-Glyceraldehyde 3-phosphate + NADP+ + H2O <=> 3-Phospho-D-glycerate + NADPH + H+ (R01058, EC 1.2.1.9). Catalysed by glyceraldehyde-3-phosphate dehydrogenase (NADP+): Niako_2909.
- 2-Oxoglutarate => Succinyl-CoA. 2-Oxoglutarate + CoA + NAD+ <=> Succinyl-CoA + CO2 + NADH + H+ (R08549, EC 1.2.1.105). Catalysed by 2-oxoglutarate dehydrogenase E1 component: Niako_4239, Niako_5041; dihydrolipoyl dehydrogenase: Niako_4385; 2-oxoglutarate dehydrogenase E2 component (dihydrolipoamide succinyltransferase): Niako_4417, Niako_5042.
- alpha-D-Glucose 6-phosphate <=> beta-D-Fructose 6-phosphate (R02740, EC 5.3.1.9). Catalysed by glucose-6-phosphate isomerase: Niako_1152.
- L-Serine => Ammonia + Pyruvate. L-Serine <=> Pyruvate + Ammonia (R00220, EC 4.3.1.17, 4.3.1.19). Catalysed by L-serine dehydratase: Niako_1020; threonine dehydratase: Niako_0107.
- Formate => CO2. Formate + NAD+ <=> H+ + CO2 + NADH (R00519, EC 1.17.1.9). Catalysed by formate dehydrogenase major subunit: Niako_2302.
- D-Gluconic acid => 6-Phospho-D-gluconate. ATP + D-Gluconic acid <=> ADP + 6-Phospho-D-gluconate (R01737, EC 2.7.1.12). Catalysed by gluconokinase: Niako_2839, Niako_4440.
- D-Glucono-1,5-lactone => D-Gluconic acid. D-Glucono-1,5-lactone + H2O <=> D-Gluconic acid (R01519, EC 3.1.1.17). Catalysed by gluconolactonase: Niako_0685, Niako_2021, Niako_3781.

Modules complete in this genome
- Cysteine biosynthesis, serine => cysteine (M00021)
- Citrate cycle, first carbon oxidation, oxaloacetate => 2-oxoglutarate (M00010)
- Citrate cycle, second carbon oxidation, 2-oxoglutarate => oxaloacetate (M00011)
- Glycolysis, core module involving three-carbon compounds (M00002)
- Pentose phosphate pathway (Pentose phosphate cycle) (M00004)
- PRPP biosynthesis, ribose-5P => PRPP (M00005)
- Pentose phosphate pathway, oxidative phase, glucose-6P => ribulose-5P (M00006)
- Glycolysis (Embden-Meyerhof pathway), glucose => pyruvate (M00001)
- Pentose phosphate pathway, non-oxidative phase, fructose-6P => ribose-5P (M00007)
- Citrate cycle (TCA cycle, Krebs cycle) (M00009)
- Glycine cleavage system (M00621)
- CAM (Crassulacean acid metabolism), dark (M00168)
- Pyruvate oxidation, pyruvate => acetyl-CoA (M00307)
